Pathway: Biosynthesis of various plant secondary metabolites - Xylella fastidiosa subsp. fastidiosa GB514
KEGG pathway xff00999
Organism: Xylella fastidiosa subsp. fastidiosa GB514 (Prokaryotes > Bacteria > other Gammaproteobacteria > Xylella)
Genes are placed on KEGG's reference pathway by orthology. The organism may not use every step.
Class: Metabolism > Biosynthesis of other secondary metabolites

## Reactions
- L-Methionine => S-Adenosyl-L-methionine. Orthophosphate + Diphosphate + S-Adenosyl-L-methionine <=> ATP + L-Methionine + H2O (R00177, EC 2.5.1.6). Catalysed by S-adenosylmethionine synthetase: XFLM_02675.
- cis-beta-D-Glucosyl-2-hydroxycinnamate => cis-2-Hydroxycinnamate. cis-beta-D-Glucosyl-2-hydroxycinnamate + H2O <=> cis-2-Hydroxycinnamate + D-Glucose (R04998, EC 3.2.1.21). Catalysed by beta-glucosidase: XFLM_02470.
- 3-Dehydroshikimate => 3,5-Dehydroshikimate. 3-Dehydroshikimate + NADP+ <=> 3,5-Dehydroshikimate + NADPH + H+ (R12885, EC 1.1.1.25). Catalysed by shikimate dehydrogenase: aroE (XFLM_01870).
